One subsystem of Model Exported from COBRA Toolbox (hongzhonglu/yeast_GEM_multi_omics_analysis), a genome-scale metabolic model of Saccharomyces cerevisiae S288C: 123 reactions and 21 genes.

1. glycerol-3-phosphate dehydrogenase (NAD)
   dihydroxyacetone phosphate + H+ + NADH => glycerol 3-phosphate + NAD  (cytoplasm)
   Genes: GPD1 [YDL022W] or GPD2 [YOL059W]

2. CDP-diacylglycerol synthase (1-16:0, 2-16:1), mitochondrial membrane
   phosphatidate (1-16:0, 2-16:1) + CTP + H+ <=> diphosphate + CDP-diacylglycerol (1-16:0, 2-16:1)  (cytoplasm)
   Genes: CDS1 [YBR029C]

3. CL synthase (1-16:0, 2-16:1, 3-16:0, 4-16:1), mitochondrial membrane
   CDP-diacylglycerol (1-16:0, 2-16:1) + phosphatidylglycerol (1-16:0, 2-16:1) => 2 H+ + CMP + cardiolipin (1-16:0, 2-16:1, 3-16:0, 4-16:1)  (cytoplasm)
   Genes: CRD1 [YDL142C]
   Note: model.S(1588,1240) curated (PR #222)

4. CL synthase (1-16:0, 2-16:1, 3-16:1, 4-16:1), mitochondrial membrane
   CDP-diacylglycerol (1-16:0, 2-16:1) + phosphatidylglycerol (1-16:1, 2-16:1) => 2 H+ + CMP + cardiolipin (1-16:0, 2-16:1, 3-16:1, 4-16:1)  (cytoplasm)
   Genes: CRD1 [YDL142C]
   Note: model.S(1588,1241) curated (PR #222)

5. CL synthase (1-16:0, 2-16:1, 3-18:0, 4-16:1), mitochondrial membrane
   CDP-diacylglycerol (1-16:0, 2-16:1) + phosphatidylglycerol (1-18:0, 2-16:1) => 2 H+ + CMP + cardiolipin (1-16:0, 2-16:1, 3-18:0, 4-16:1)  (cytoplasm)
   Genes: CRD1 [YDL142C]
   Note: model.S(1588,1242) curated (PR #222)

6. CL (1-16:0, 2-16:1, 3-18:0, 4-16:1) phospholipase (3-position), mitochondrial membrane
   H2O + cardiolipin (1-16:0, 2-16:1, 3-18:0, 4-16:1) => H+ + stearate + monolysocardiolipin (1-16:0, 2-16:1, 4-16:1)  (cytoplasm)
   Genes: CLD1 [YGR110W]

7. CL synthase (1-16:0, 2-16:1, 3-18:1, 4-16:1), mitochondrial membrane
   CDP-diacylglycerol (1-16:0, 2-16:1) + phosphatidylglycerol (1-18:1, 2-16:1) => 2 H+ + CMP + cardiolipin (1-16:0, 2-16:1, 3-18:1, 4-16:1)  (cytoplasm)
   Genes: CRD1 [YDL142C]
   Note: model.S(1588,1243) curated (PR #222)

8. CL synthase (1-16:0, 2-16:1, 3-16:0, 4-18:1), mitochondrial membrane
   CDP-diacylglycerol (1-16:0, 2-16:1) + phosphatidylglycerol (1-16:0, 2-18:1) => 2 H+ + CMP + cardiolipin (1-16:0, 2-16:1, 3-16:0, 4-18:1)  (cytoplasm)
   Genes: CRD1 [YDL142C]
   Note: model.S(1588,1244) curated (PR #222)

9. CL synthase (1-16:0, 2-16:1, 3-16:1, 4-18:1), mitochondrial membrane
   CDP-diacylglycerol (1-16:0, 2-16:1) + phosphatidylglycerol (1-16:1, 2-18:1) => 2 H+ + CMP + cardiolipin (1-16:0, 2-16:1, 3-16:1, 4-18:1)  (cytoplasm)
   Genes: CRD1 [YDL142C]
   Note: model.S(1588,1245) curated (PR #222)

10. PS decarboxylase (1-16:0, 2-16:1), mitochondrial membrane
   phosphatidyl-L-serine (1-16:0, 2-16:1) => carbon dioxide + phosphatidylethanolamine (1-16:0, 2-16:1)  (cytoplasm)
   Genes: PSD1 [YNL169C]
   Note: model.S(1588,1156) curated (PR #222)

11. PS decarboxylase (1-16:1, 2-16:1), mitochondrial membrane
   phosphatidyl-L-serine (1-16:1, 2-16:1) => carbon dioxide + phosphatidylethanolamine (1-16:1, 2-16:1)  (cytoplasm)
   Genes: PSD1 [YNL169C]
   Note: model.S(1588,1157) curated (PR #222)

12. PS decarboxylase (1-18:0, 2-16:1), mitochondrial membrane
   phosphatidyl-L-serine (1-18:0, 2-16:1) => carbon dioxide + phosphatidylethanolamine (1-18:0, 2-16:1)  (cytoplasm)
   Genes: PSD1 [YNL169C]
   Note: model.S(1588,1158) curated (PR #222)

13. PS decarboxylase (1-18:1, 2-16:1), mitochondrial membrane
   phosphatidyl-L-serine (1-18:1, 2-16:1) => carbon dioxide + phosphatidylethanolamine (1-18:1, 2-16:1)  (cytoplasm)
   Genes: PSD1 [YNL169C]
   Note: model.S(1588,1159) curated (PR #222)

14. PS decarboxylase (1-16:0, 2-18:1), mitochondrial membrane
   phosphatidyl-L-serine (1-16:0, 2-18:1) => carbon dioxide + phosphatidylethanolamine (1-16:0, 2-18:1)  (cytoplasm)
   Genes: PSD1 [YNL169C]
   Note: model.S(1588,1160) curated (PR #222)

15. PS decarboxylase (1-16:1, 2-18:1), mitochondrial membrane
   phosphatidyl-L-serine (1-16:1, 2-18:1) => carbon dioxide + phosphatidylethanolamine (1-16:1, 2-18:1)  (cytoplasm)
   Genes: PSD1 [YNL169C]
   Note: model.S(1588,1161) curated (PR #222)

16. PS decarboxylase (1-18:0, 2-18:1), mitochondrial membrane
   phosphatidyl-L-serine (1-18:0, 2-18:1) => carbon dioxide + phosphatidylethanolamine (1-18:0, 2-18:1)  (cytoplasm)
   Genes: PSD1 [YNL169C]
   Note: model.S(1588,1162) curated (PR #222)

17. PS decarboxylase (1-18:1, 2-18:1), mitochondrial membrane
   phosphatidyl-L-serine (1-18:1, 2-18:1) => carbon dioxide + phosphatidylethanolamine (1-18:1, 2-18:1)  (cytoplasm)
   Genes: PSD1 [YNL169C]
   Note: model.S(1588,1163) curated (PR #222)

18. PE methyltransferase (1-16:0, 2-16:1), ER membrane
   phosphatidylethanolamine (1-16:0, 2-16:1) + S-adenosyl-L-methionine => H+ + S-adenosyl-L-homocysteine + phosphatidyl-N-methylethanolamine (1-16:0, 2-16:1)  (cytoplasm)
   Genes: CHO2 [YGR157W] or OPI3 [YJR073C]

19. phosphatidyl-N-methylethanolamine methyltransferase (1-16:0, 2-16:1), ER membrane
   S-adenosyl-L-methionine + phosphatidyl-N-methylethanolamine (1-16:0, 2-16:1) => H+ + S-adenosyl-L-homocysteine + phosphatidyl-N,N-dimethylethanolamine (1-16:0, 2-16:1)  (cytoplasm)
   Genes: OPI3 [YJR073C]

20. phosphatidyl-N,N-dimethylethanolamine methyltransferase (1-16:0, 2-16:1), ER membrane
   S-adenosyl-L-methionine + phosphatidyl-N,N-dimethylethanolamine (1-16:0, 2-16:1) => H+ + S-adenosyl-L-homocysteine + phosphatidylcholine (1-16:0, 2-16:1)  (cytoplasm)
   Genes: OPI3 [YJR073C]

21. PE methyltransferase (1-16:1, 2-16:1), ER membrane
   S-adenosyl-L-methionine + phosphatidylethanolamine (1-16:1, 2-16:1) => H+ + S-adenosyl-L-homocysteine + phosphatidyl-N-methylethanolamine (1-16:1, 2-16:1)  (cytoplasm)
   Genes: CHO2 [YGR157W] or OPI3 [YJR073C]

22. phosphatidyl-N-methylethanolamine methyltransferase (1-16:1, 2-16:1), ER membrane
   S-adenosyl-L-methionine + phosphatidyl-N-methylethanolamine (1-16:1, 2-16:1) => H+ + S-adenosyl-L-homocysteine + phosphatidyl-N,N-dimethylethanolamine (1-16:1, 2-16:1)  (cytoplasm)
   Genes: OPI3 [YJR073C]

23. phosphatidyl-N,N-dimethylethanolamine methyltransferase (1-16:1, 2-16:1), ER membrane
   S-adenosyl-L-methionine + phosphatidyl-N,N-dimethylethanolamine (1-16:1, 2-16:1) => H+ + S-adenosyl-L-homocysteine + phosphatidylcholine (1-16:1, 2-16:1)  (cytoplasm)
   Genes: OPI3 [YJR073C]

24. PE methyltransferase (1-18:0, 2-16:1), ER membrane
   S-adenosyl-L-methionine + phosphatidylethanolamine (1-18:0, 2-16:1) => H+ + S-adenosyl-L-homocysteine + phosphatidyl-N-methylethanolamine (1-18:0, 2-16:1)  (cytoplasm)
   Genes: CHO2 [YGR157W] or OPI3 [YJR073C]

25. phosphatidyl-N-methylethanolamine methyltransferase (1-18:0, 2-16:1), ER membrane
   S-adenosyl-L-methionine + phosphatidyl-N-methylethanolamine (1-18:0, 2-16:1) => H+ + S-adenosyl-L-homocysteine + phosphatidyl-N,N-dimethylethanolamine (1-18:0, 2-16:1)  (cytoplasm)
   Genes: OPI3 [YJR073C]

26. phosphatidyl-N,N-dimethylethanolamine methyltransferase (1-18:0, 2-16:1), ER membrane
   S-adenosyl-L-methionine + phosphatidyl-N,N-dimethylethanolamine (1-18:0, 2-16:1) => H+ + S-adenosyl-L-homocysteine + phosphatidylcholine (1-18:0, 2-16:1)  (cytoplasm)
   Genes: OPI3 [YJR073C]

27. PE methyltransferase (1-16:0, 2-18:1), ER membrane
   S-adenosyl-L-methionine + phosphatidylethanolamine (1-16:0, 2-18:1) => H+ + S-adenosyl-L-homocysteine + phosphatidyl-N-methylethanolamine (1-16:0, 2-18:1)  (cytoplasm)
   Genes: CHO2 [YGR157W] or OPI3 [YJR073C]

28. phosphatidyl-N-methylethanolamine methyltransferase (1-16:0, 2-18:1), ER membrane
   S-adenosyl-L-methionine + phosphatidyl-N-methylethanolamine (1-16:0, 2-18:1) => H+ + S-adenosyl-L-homocysteine + phosphatidyl-N,N-dimethylethanolamine (1-16:0, 2-18:1)  (cytoplasm)
   Genes: OPI3 [YJR073C]

29. phosphatidyl-N,N-dimethylethanolamine methyltransferase (1-16:0, 2-18:1), ER membrane
   S-adenosyl-L-methionine + phosphatidyl-N,N-dimethylethanolamine (1-16:0, 2-18:1) => H+ + S-adenosyl-L-homocysteine + phosphatidylcholine (1-16:0, 2-18:1)  (cytoplasm)
   Genes: OPI3 [YJR073C]

30. PE methyltransferase (1-18:0, 2-18:1), ER membrane
   S-adenosyl-L-methionine + phosphatidylethanolamine (1-18:0, 2-18:1) => H+ + S-adenosyl-L-homocysteine + phosphatidyl-N-methylethanolamine (1-18:0, 2-18:1)  (cytoplasm)
   Genes: CHO2 [YGR157W] or OPI3 [YJR073C]

31. phosphatidyl-N-methylethanolamine methyltransferase (1-18:0, 2-18:1), ER membrane
   S-adenosyl-L-methionine + phosphatidyl-N-methylethanolamine (1-18:0, 2-18:1) => H+ + S-adenosyl-L-homocysteine + phosphatidyl-N,N-dimethylethanolamine (1-18:0, 2-18:1)  (cytoplasm)
   Genes: OPI3 [YJR073C]

32. phosphatidyl-N,N-dimethylethanolamine methyltransferase (1-18:0, 2-18:1), ER membrane
   S-adenosyl-L-methionine + phosphatidyl-N,N-dimethylethanolamine (1-18:0, 2-18:1) => H+ + S-adenosyl-L-homocysteine + phosphatidylcholine (1-18:0, 2-18:1)  (cytoplasm)
   Genes: OPI3 [YJR073C]

33. DAG kinase (1-16:0, 2-16:1), ER membrane
   H+ + diglyceride (1-16:0, 2-16:1) + CTP => phosphatidate (1-16:0, 2-16:1) + CDP  (cytoplasm)
   Genes: DGK1 [YOR311C]
   Note: model.S(1281,1204) curated (PR #222)

34. CDP-diacylglycerol synthase (1-16:0, 2-16:1), ER membrane
   H+ + phosphatidate (1-16:0, 2-16:1) + CTP <=> diphosphate + CDP-diacylglycerol (1-16:0, 2-16:1)  (cytoplasm)
   Genes: CDS1 [YBR029C]

35. PS synthase (1-16:0, 2-16:1), ER membrane
   CDP-diacylglycerol (1-16:0, 2-16:1) + L-serine => 2 H+ + CMP + phosphatidyl-L-serine (1-16:0, 2-16:1)  (cytoplasm)
   Genes: CHO1 [YER026C]
   Note: model.S(1281,1138) curated (PR #222)

36. DAG kinase (1-16:1, 2-16:1), ER membrane
   H+ + diglyceride (1-16:1, 2-16:1) + CTP => phosphatidate (1-16:1, 2-16:1) + CDP  (cytoplasm)
   Genes: DGK1 [YOR311C]
   Note: model.S(1281,1205) curated (PR #222)

37. CDP-diacylglycerol synthase (1-16:1, 2-16:1), ER membrane
   H+ + phosphatidate (1-16:1, 2-16:1) + CTP <=> diphosphate + CDP-diacylglycerol (1-16:1, 2-16:1)  (cytoplasm)
   Genes: CDS1 [YBR029C]

38. PS synthase (1-16:1, 2-16:1), ER membrane
   CDP-diacylglycerol (1-16:1, 2-16:1) + L-serine => 2 H+ + CMP + phosphatidyl-L-serine (1-16:1, 2-16:1)  (cytoplasm)
   Genes: CHO1 [YER026C]
   Note: model.S(1281,1139) curated (PR #222)

39. DAG kinase (1-18:0, 2-16:1), ER membrane
   H+ + diglyceride (1-18:0, 2-16:1) + CTP => phosphatidate (1-18:0, 2-16:1) + CDP  (cytoplasm)
   Genes: DGK1 [YOR311C]
   Note: model.S(1281,1206) curated (PR #222)

40. CDP-diacylglycerol synthase (1-18:0, 2-16:1), ER membrane
   H+ + phosphatidate (1-18:0, 2-16:1) + CTP <=> diphosphate + CDP-diacylglycerol (1-18:0, 2-16:1)  (cytoplasm)
   Genes: CDS1 [YBR029C]

41. PS synthase (1-18:0, 2-16:1), ER membrane
   CDP-diacylglycerol (1-18:0, 2-16:1) + L-serine => 2 H+ + CMP + phosphatidyl-L-serine (1-18:0, 2-16:1)  (cytoplasm)
   Genes: CHO1 [YER026C]
   Note: model.S(1281,1140) curated (PR #222)

42. DAG kinase (1-18:1, 2-16:1), ER membrane
   H+ + diglyceride (1-18:1, 2-16:1) + CTP => phosphatidate (1-18:1, 2-16:1) + CDP  (cytoplasm)
   Genes: DGK1 [YOR311C]
   Note: model.S(1281,1207) curated (PR #222)

43. DAG kinase (1-16:0, 2-18:1), ER membrane
   H+ + diglyceride (1-16:0, 2-18:1) + CTP => phosphatidate (1-16:0, 2-18:1) + CDP  (cytoplasm)
   Genes: DGK1 [YOR311C]
   Note: model.S(1281,1208) curated (PR #222)

44. CDP-diacylglycerol synthase (1-16:0, 2-18:1), ER membrane
   H+ + phosphatidate (1-16:0, 2-18:1) + CTP <=> diphosphate + CDP-diacylglycerol (1-16:0, 2-18:1)  (cytoplasm)
   Genes: CDS1 [YBR029C]

45. PS synthase (1-16:0, 2-18:1), ER membrane
   CDP-diacylglycerol (1-16:0, 2-18:1) + L-serine => 2 H+ + CMP + phosphatidyl-L-serine (1-16:0, 2-18:1)  (cytoplasm)
   Genes: CHO1 [YER026C]
   Note: model.S(1281,1142) curated (PR #222)

46. DAG kinase (1-16:1, 2-18:1), ER membrane
   H+ + diglyceride (1-16:1, 2-18:1) + CTP => phosphatidate (1-16:1, 2-18:1) + CDP  (cytoplasm)
   Genes: DGK1 [YOR311C]
   Note: model.S(1281,1209) curated (PR #222)

47. DAG kinase (1-18:0, 2-18:1), ER membrane
   H+ + diglyceride (1-18:0, 2-18:1) + CTP => phosphatidate (1-18:0, 2-18:1) + CDP  (cytoplasm)
   Genes: DGK1 [YOR311C]
   Note: model.S(1281,1210) curated (PR #222)

48. DAG kinase (1-18:1, 2-18:1), ER membrane
   H+ + diglyceride (1-18:1, 2-18:1) + CTP => phosphatidate (1-18:1, 2-18:1) + CDP  (cytoplasm)
   Genes: DGK1 [YOR311C]
   Note: model.S(1281,1211) curated (PR #222)

49. cholinephosphotransferase (1-16:0, 2-18:1), ER membrane
   diglyceride (1-16:0, 2-18:1) + CDP-choline => H+ + CMP + phosphatidylcholine (1-16:0, 2-18:1)  (cytoplasm)
   Genes: EPT1 [YHR123W] or CPT1 [YNL130C]

50. CL synthase (1-16:1, 2-16:1, 3-16:0, 4-16:1), mitochondrial membrane
   CDP-diacylglycerol (1-16:1, 2-16:1) + phosphatidylglycerol (1-16:0, 2-16:1) => 2 H+ + CMP + cardiolipin (1-16:1, 2-16:1, 3-16:0, 4-16:1)  (cytoplasm)
   Genes: CRD1 [YDL142C]
   Note: model.S(1588,1246) curated (PR #222)

51. CL synthase (1-16:1, 2-16:1, 3-16:1, 4-16:1), mitochondrial membrane
   CDP-diacylglycerol (1-16:1, 2-16:1) + phosphatidylglycerol (1-16:1, 2-16:1) => 2 H+ + CMP + cardiolipin (1-16:1, 2-16:1, 3-16:1, 4-16:1)  (cytoplasm)
   Genes: CRD1 [YDL142C]
   Note: model.S(1588,1247) curated (PR #222)

52. CL synthase (1-16:1, 2-16:1, 3-18:1, 4-16:1), mitochondrial membrane
   CDP-diacylglycerol (1-16:1, 2-16:1) + phosphatidylglycerol (1-18:1, 2-16:1) => 2 H+ + CMP + cardiolipin (1-16:1, 2-16:1, 3-18:1, 4-16:1)  (cytoplasm)
   Genes: CRD1 [YDL142C]
   Note: model.S(1588,1249) curated (PR #222)

53. CL synthase (1-16:1, 2-16:1, 3-16:1, 4-18:1), mitochondrial membrane
   CDP-diacylglycerol (1-16:1, 2-16:1) + phosphatidylglycerol (1-16:1, 2-18:1) => 2 H+ + CMP + cardiolipin (1-16:1, 2-16:1, 3-16:1, 4-18:1)  (cytoplasm)
   Genes: CRD1 [YDL142C]
   Note: model.S(1588,1251) curated (PR #222)

54. CL synthase (1-18:0, 2-16:1, 3-16:0, 4-16:1), mitochondrial membrane
   CDP-diacylglycerol (1-18:0, 2-16:1) + phosphatidylglycerol (1-16:0, 2-16:1) => 2 H+ + CMP + cardiolipin (1-18:0, 2-16:1, 3-16:0, 4-16:1)  (cytoplasm)
   Genes: CRD1 [YDL142C]
   Note: model.S(1588,1252) curated (PR #222)

55. CL synthase (1-18:0, 2-16:1, 3-16:1, 4-16:1), mitochondrial membrane
   CDP-diacylglycerol (1-18:0, 2-16:1) + phosphatidylglycerol (1-16:1, 2-16:1) => 2 H+ + CMP + cardiolipin (1-18:0, 2-16:1, 3-16:1, 4-16:1)  (cytoplasm)
   Genes: CRD1 [YDL142C]
   Note: model.S(1588,1253) curated (PR #222)

56. MLCL (1-18:0, 2-16:1, 4-16:1):PC (1-18:1, 2-16:1) acyltransferase, mitochondrial membrane
   monolysocardiolipin (1-18:0, 2-16:1, 4-16:1) + phosphatidylcholine (1-18:1, 2-16:1) <=> cardiolipin (1-18:0, 2-16:1, 3-16:1, 4-16:1) + 1-acylglycerophosphocholine (18:1)  (cytoplasm)
   Genes: TAZ1 [YPR140W]

57. lysoPC acyltransferase (1-18:1, 2-16:1), mitochondrial membrane
   1-acylglycerophosphocholine (18:1) + palmitoleoyl-CoA(4-) => phosphatidylcholine (1-18:1, 2-16:1) + coenzyme A  (cytoplasm)

58. lysoPC acyltransferase (1-18:1, 2-18:1), mitochondrial membrane
   1-acylglycerophosphocholine (18:1) + oleoyl-CoA => phosphatidylcholine (1-18:1, 2-18:1) + coenzyme A  (cytoplasm)

59. CL synthase (1-18:0, 2-16:1, 3-18:1, 4-16:1), mitochondrial membrane
   CDP-diacylglycerol (1-18:0, 2-16:1) + phosphatidylglycerol (1-18:1, 2-16:1) => 2 H+ + CMP + cardiolipin (1-18:0, 2-16:1, 3-18:1, 4-16:1)  (cytoplasm)
   Genes: CRD1 [YDL142C]
   Note: model.S(1588,1255) curated (PR #222)

60. MLCL (1-18:0, 2-16:1, 4-16:1):PC (1-16:0, 2-18:1) acyltransferase, mitochondrial membrane
   monolysocardiolipin (1-18:0, 2-16:1, 4-16:1) + phosphatidylcholine (1-16:0, 2-18:1) <=> cardiolipin (1-18:0, 2-16:1, 3-18:1, 4-16:1) + 1-acylglycerophosphocholine (16:0)  (cytoplasm)
   Genes: TAZ1 [YPR140W]

61. MLCL (2-16:1, 3-18:0, 4-16:1):PC (1-16:0, 2-16:1) acyltransferase, mitochondrial membrane
   monolysocardiolipin (2-16:1, 3-18:0, 4-16:1) + phosphatidylcholine (1-16:0, 2-16:1) <=> cardiolipin (1-16:1, 2-16:1, 3-18:0, 4-16:1) + 1-acylglycerophosphocholine (16:0)  (cytoplasm)
   Genes: TAZ1 [YPR140W]

62. MLCL (1-16:0, 2-18:1, 4-16:1):PC (1-16:0, 2-18:1) acyltransferase, mitochondrial membrane
   monolysocardiolipin (1-16:0, 2-18:1, 4-16:1) + phosphatidylcholine (1-16:0, 2-18:1) <=> cardiolipin (1-16:0, 2-18:1, 3-18:1, 4-16:1) + 1-acylglycerophosphocholine (16:0)  (cytoplasm)
   Genes: TAZ1 [YPR140W]

63. lysoPC acyltransferase (1-16:0, 2-16:1), mitochondrial membrane
   1-acylglycerophosphocholine (16:0) + palmitoleoyl-CoA(4-) => phosphatidylcholine (1-16:0, 2-16:1) + coenzyme A  (cytoplasm)

64. lysoPC acyltransferase (1-16:0, 2-18:1), mitochondrial membrane
   1-acylglycerophosphocholine (16:0) + oleoyl-CoA => phosphatidylcholine (1-16:0, 2-18:1) + coenzyme A  (cytoplasm)

65. CL synthase (1-18:0, 2-16:1, 3-16:1, 4-18:1), mitochondrial membrane
   CDP-diacylglycerol (1-18:0, 2-16:1) + phosphatidylglycerol (1-16:1, 2-18:1) => 2 H+ + CMP + cardiolipin (1-18:0, 2-16:1, 3-16:1, 4-18:1)  (cytoplasm)
   Genes: CRD1 [YDL142C]
   Note: model.S(1588,1257) curated (PR #222)

66. CL synthase (1-18:1, 2-16:1, 3-16:0, 4-16:1), mitochondrial membrane
   CDP-diacylglycerol (1-18:1, 2-16:1) + phosphatidylglycerol (1-16:0, 2-16:1) => 2 H+ + CMP + cardiolipin (1-18:1, 2-16:1, 3-16:0, 4-16:1)  (cytoplasm)
   Genes: CRD1 [YDL142C]
   Note: model.S(1588,1258) curated (PR #222)

67. CL synthase (1-18:1, 2-16:1, 3-16:1, 4-16:1), mitochondrial membrane
   CDP-diacylglycerol (1-18:1, 2-16:1) + phosphatidylglycerol (1-16:1, 2-16:1) => 2 H+ + CMP + cardiolipin (1-18:1, 2-16:1, 3-16:1, 4-16:1)  (cytoplasm)
   Genes: CRD1 [YDL142C]
   Note: model.S(1588,1259) curated (PR #222)

68. CL synthase (1-18:1, 2-16:1, 3-18:1, 4-16:1), mitochondrial membrane
   CDP-diacylglycerol (1-18:1, 2-16:1) + phosphatidylglycerol (1-18:1, 2-16:1) => 2 H+ + CMP + cardiolipin (1-18:1, 2-16:1, 3-18:1, 4-16:1)  (cytoplasm)
   Genes: CRD1 [YDL142C]
   Note: model.S(1588,1261) curated (PR #222)

69. CL synthase (1-18:1, 2-16:1, 3-16:1, 4-18:1), mitochondrial membrane
   CDP-diacylglycerol (1-18:1, 2-16:1) + phosphatidylglycerol (1-16:1, 2-18:1) => 2 H+ + CMP + cardiolipin (1-18:1, 2-16:1, 3-16:1, 4-18:1)  (cytoplasm)
   Genes: CRD1 [YDL142C]
   Note: model.S(1588,1263) curated (PR #222)

70. CL synthase (1-16:0, 2-18:1, 3-16:0, 4-16:1), mitochondrial membrane
   CDP-diacylglycerol (1-16:0, 2-18:1) + phosphatidylglycerol (1-16:0, 2-16:1) => 2 H+ + CMP + cardiolipin (1-16:0, 2-18:1, 3-16:0, 4-16:1)  (cytoplasm)
   Genes: CRD1 [YDL142C]
   Note: model.S(1588,1264) curated (PR #222)

71. CL synthase (1-16:0, 2-18:1, 3-16:1, 4-16:1), mitochondrial membrane
   CDP-diacylglycerol (1-16:0, 2-18:1) + phosphatidylglycerol (1-16:1, 2-16:1) => 2 H+ + CMP + cardiolipin (1-16:0, 2-18:1, 3-16:1, 4-16:1)  (cytoplasm)
   Genes: CRD1 [YDL142C]
   Note: model.S(1588,1265) curated (PR #222)

72. CL synthase (1-16:0, 2-18:1, 3-18:1, 4-16:1), mitochondrial membrane
   CDP-diacylglycerol (1-16:0, 2-18:1) + phosphatidylglycerol (1-18:1, 2-16:1) => 2 H+ + CMP + cardiolipin (1-16:0, 2-18:1, 3-18:1, 4-16:1)  (cytoplasm)
   Genes: CRD1 [YDL142C]
   Note: model.S(1588,1267) curated (PR #222)

73. CL synthase (1-16:0, 2-18:1, 3-16:1, 4-18:1), mitochondrial membrane
   CDP-diacylglycerol (1-16:0, 2-18:1) + phosphatidylglycerol (1-16:1, 2-18:1) => 2 H+ + CMP + cardiolipin (1-16:0, 2-18:1, 3-16:1, 4-18:1)  (cytoplasm)
   Genes: CRD1 [YDL142C]
   Note: model.S(1588,1269) curated (PR #222)

74. CL synthase (1-16:1, 2-18:1, 3-16:0, 4-16:1), mitochondrial membrane
   CDP-diacylglycerol (1-16:1, 2-18:1) + phosphatidylglycerol (1-16:0, 2-16:1) => 2 H+ + CMP + cardiolipin (1-16:1, 2-18:1, 3-16:0, 4-16:1)  (cytoplasm)
   Genes: CRD1 [YDL142C]
   Note: model.S(1588,1270) curated (PR #222)

75. CL synthase (1-16:1, 2-18:1, 3-16:1, 4-16:1), mitochondrial membrane
   CDP-diacylglycerol (1-16:1, 2-18:1) + phosphatidylglycerol (1-16:1, 2-16:1) => 2 H+ + CMP + cardiolipin (1-16:1, 2-18:1, 3-16:1, 4-16:1)  (cytoplasm)
   Genes: CRD1 [YDL142C]
   Note: model.S(1588,1271) curated (PR #222)

76. CL synthase (1-16:1, 2-18:1, 3-18:1, 4-16:1), mitochondrial membrane
   CDP-diacylglycerol (1-16:1, 2-18:1) + phosphatidylglycerol (1-18:1, 2-16:1) => 2 H+ + CMP + cardiolipin (1-16:1, 2-18:1, 3-18:1, 4-16:1)  (cytoplasm)
   Genes: CRD1 [YDL142C]
   Note: model.S(1588,1273) curated (PR #222)

77. CL synthase (1-16:1, 2-18:1, 3-16:1, 4-18:1), mitochondrial membrane
   CDP-diacylglycerol (1-16:1, 2-18:1) + phosphatidylglycerol (1-16:1, 2-18:1) => 2 H+ + CMP + cardiolipin (1-16:1, 2-18:1, 3-16:1, 4-18:1)  (cytoplasm)
   Genes: CRD1 [YDL142C]
   Note: model.S(1588,1275) curated (PR #222)

78. lysoPC acyltransferase (1-16:1, 2-16:1), mitochondrial membrane
   1-acylglycerophosphocholine (16:1) + palmitoleoyl-CoA(4-) => phosphatidylcholine (1-16:1, 2-16:1) + coenzyme A  (cytoplasm)

79. lysoPC acyltransferase (1-16:1, 2-18:1), mitochondrial membrane
   1-acylglycerophosphocholine (16:1) + oleoyl-CoA => phosphatidylcholine (1-16:1, 2-18:1) + coenzyme A  (cytoplasm)

80. lysoPC acyltransferase (1-18:0, 2-16:1), mitochondrial membrane
   1-acylglycerophosphocholine (18:0) + palmitoleoyl-CoA(4-) => phosphatidylcholine (1-18:0, 2-16:1) + coenzyme A  (cytoplasm)

81. lysoPC acyltransferase (1-18:0, 2-18:1), mitochondrial membrane
   1-acylglycerophosphocholine (18:0) + oleoyl-CoA => phosphatidylcholine (1-18:0, 2-18:1) + coenzyme A  (cytoplasm)

82. LPC phospholipase B (16:0), ER membrane
   H2O + 1-acylglycerophosphocholine (16:0) => H+ + palmitate + sn-glycero-3-phosphocholine  (cytoplasm)
   Genes: NTE1 [YML059C]

83. PE phospholipase B (1-16:0, 2-16:1), cell envelope
   H2O + phosphatidylethanolamine (1-16:0, 2-16:1) => H+ + palmitoleate + 1-acylglycerophosphoethanolamine (16:0)  (cytoplasm)
   Genes: PLB2 [YMR006C] or PLB1 [YMR008C]

84. LPE phospholipase B (16:0), cell envelope
   H2O + 1-acylglycerophosphoethanolamine (16:0) => H+ + palmitate + sn-glycero-3-phosphoethanolamine  (cytoplasm)
   Genes: PLB2 [YMR006C] or PLB1 [YMR008C]

85. PE phospholipase B (1-16:1, 2-16:1), cell envelope
   H2O + phosphatidylethanolamine (1-16:1, 2-16:1) => H+ + palmitoleate + 1-acylglycerophosphoethanolamine (16:1)  (cytoplasm)
   Genes: PLB2 [YMR006C] or PLB1 [YMR008C]

86. LPE phospholipase B (16:1), cell envelope
   H2O + 1-acylglycerophosphoethanolamine (16:1) => H+ + palmitoleate + sn-glycero-3-phosphoethanolamine  (cytoplasm)
   Genes: PLB2 [YMR006C] or PLB1 [YMR008C]

87. PE phospholipase B (1-18:0, 2-16:1), cell envelope
   H2O + phosphatidylethanolamine (1-18:0, 2-16:1) => H+ + palmitoleate + 1-acylglycerophosphoethanolamine (18:0)  (cytoplasm)
   Genes: PLB2 [YMR006C] or PLB1 [YMR008C]

88. LPE phospholipase B (18:0), cell envelope
   H2O + 1-acylglycerophosphoethanolamine (18:0) => H+ + stearate + sn-glycero-3-phosphoethanolamine  (cytoplasm)
   Genes: PLB2 [YMR006C] or PLB1 [YMR008C]

89. PE phospholipase B (1-18:1, 2-16:1), cell envelope
   H2O + phosphatidylethanolamine (1-18:1, 2-16:1) => H+ + palmitoleate + 1-acylglycerophosphoethanolamine (18:1)  (cytoplasm)
   Genes: PLB2 [YMR006C] or PLB1 [YMR008C]

90. LPE phospholipase B (18:1), cell envelope
   H2O + 1-acylglycerophosphoethanolamine (18:1) => H+ + oleate + sn-glycero-3-phosphoethanolamine  (cytoplasm)
   Genes: PLB2 [YMR006C] or PLB1 [YMR008C]

91. PE phospholipase B (1-16:0, 2-18:1), cell envelope
   H2O + phosphatidylethanolamine (1-16:0, 2-18:1) => H+ + oleate + 1-acylglycerophosphoethanolamine (16:0)  (cytoplasm)
   Genes: PLB2 [YMR006C] or PLB1 [YMR008C]

92. PE phospholipase B (1-16:1, 2-18:1), cell envelope
   H2O + phosphatidylethanolamine (1-16:1, 2-18:1) => H+ + oleate + 1-acylglycerophosphoethanolamine (16:1)  (cytoplasm)
   Genes: PLB2 [YMR006C] or PLB1 [YMR008C]

93. PE phospholipase B (1-18:0, 2-18:1), cell envelope
   H2O + phosphatidylethanolamine (1-18:0, 2-18:1) => H+ + oleate + 1-acylglycerophosphoethanolamine (18:0)  (cytoplasm)
   Genes: PLB2 [YMR006C] or PLB1 [YMR008C]

94. PE phospholipase B (1-18:1, 2-18:1), cell envelope
   H2O + phosphatidylethanolamine (1-18:1, 2-18:1) => H+ + oleate + 1-acylglycerophosphoethanolamine (18:1)  (cytoplasm)
   Genes: PLB2 [YMR006C] or PLB1 [YMR008C]

95. PS phospholipase B (1-16:0, 2-16:1), cell envelope
   H2O + phosphatidyl-L-serine (1-16:0, 2-16:1) => H+ + palmitoleate + 1-acylglycerophosphoserine (16:0)  (cytoplasm)
   Genes: PLB2 [YMR006C] or PLB3 [YOL011W]

96. LPS phospholipase B (16:0), cell envelope
   H2O + 1-acylglycerophosphoserine (16:0) => H+ + palmitate + sn-glycero-3-phosphoserine  (cytoplasm)
   Genes: PLB2 [YMR006C] or PLB3 [YOL011W]

97. PS phospholipase B (1-16:1, 2-16:1), cell envelope
   H2O + phosphatidyl-L-serine (1-16:1, 2-16:1) => H+ + palmitoleate + 1-acylglycerophosphoserine (16:1)  (cytoplasm)
   Genes: PLB2 [YMR006C] or PLB3 [YOL011W]

98. LPS phospholipase B (16:1), cell envelope
   H2O + 1-acylglycerophosphoserine (16:1) => H+ + palmitoleate + sn-glycero-3-phosphoserine  (cytoplasm)
   Genes: PLB2 [YMR006C] or PLB3 [YOL011W]

99. PS phospholipase B (1-18:0, 2-16:1), cell envelope
   H2O + phosphatidyl-L-serine (1-18:0, 2-16:1) => H+ + palmitoleate + 1-acylglycerophosphoserine (18:0)  (cytoplasm)
   Genes: PLB2 [YMR006C] or PLB3 [YOL011W]

100. LPS phospholipase B (18:0), cell envelope
   H2O + 1-acylglycerophosphoserine (18:0) => H+ + stearate + sn-glycero-3-phosphoserine  (cytoplasm)
   Genes: PLB2 [YMR006C] or PLB3 [YOL011W]

101. PS phospholipase B (1-18:1, 2-16:1), cell envelope
   H2O + phosphatidyl-L-serine (1-18:1, 2-16:1) => H+ + palmitoleate + 1-acylglycerophosphoserine (18:1)  (cytoplasm)
   Genes: PLB2 [YMR006C] or PLB3 [YOL011W]

102. LPS phospholipase B (18:1), cell envelope
   H2O + 1-acylglycerophosphoserine (18:1) => H+ + oleate + sn-glycero-3-phosphoserine  (cytoplasm)
   Genes: PLB2 [YMR006C] or PLB3 [YOL011W]

103. PS phospholipase B (1-16:0, 2-18:1), cell envelope
   H2O + phosphatidyl-L-serine (1-16:0, 2-18:1) => H+ + oleate + 1-acylglycerophosphoserine (16:0)  (cytoplasm)
   Genes: PLB2 [YMR006C] or PLB3 [YOL011W]

104. PS phospholipase B (1-16:1, 2-18:1), cell envelope
   H2O + phosphatidyl-L-serine (1-16:1, 2-18:1) => H+ + oleate + 1-acylglycerophosphoserine (16:1)  (cytoplasm)
   Genes: PLB2 [YMR006C] or PLB3 [YOL011W]

105. PS phospholipase B (1-18:0, 2-18:1), cell envelope
   H2O + phosphatidyl-L-serine (1-18:0, 2-18:1) => H+ + oleate + 1-acylglycerophosphoserine (18:0)  (cytoplasm)
   Genes: PLB2 [YMR006C] or PLB3 [YOL011W]

106. PS phospholipase B (1-18:1, 2-18:1), cell envelope
   H2O + phosphatidyl-L-serine (1-18:1, 2-18:1) => H+ + oleate + 1-acylglycerophosphoserine (18:1)  (cytoplasm)
   Genes: PLB2 [YMR006C] or PLB3 [YOL011W]

107. PC phospholipase D (1-18:0, 2-18:1), cell envelope
   H+ + H2O + phosphatidylcholine (1-18:0, 2-18:1) => choline + phosphatidate (1-18:0, 2-18:1)  (cytoplasm)
   Genes: SPO14 [YKR031C]
   Note: model.S(600,1784) curated (PR #222)

108. phosphatidylglycerolphosphate synthase (1-18:0, 2-16:1), mitochondrial membrane
   CDP-diacylglycerol (1-18:0, 2-16:1) + glycerol 3-phosphate => CMP + 3-(3-sn-phosphatidyl)-sn-glycerol 1-phosphate (1-18:0, 2-16:1)  (cytoplasm)
   Genes: PGS1 [YCL004W]
   Note: model.S(1588,1230) curated (PR #222)

109. PGP phosphatase (1-18:0, 2-16:1), mitochondrial membrane
   3-(3-sn-phosphatidyl)-sn-glycerol 1-phosphate (1-18:0, 2-16:1) + H2O => 2 H+ + phosphate + phosphatidylglycerol (1-18:0, 2-16:1)  (cytoplasm)
   Genes: GEP4 [YHR100C]
   Note: model.S(1588,1236) curated (PR #222)

110. CL synthase (1-16:1, 2-16:1, 3-18:0, 4-16:1), mitochondrial membrane
   CDP-diacylglycerol (1-16:1, 2-16:1) + phosphatidylglycerol (1-18:0, 2-16:1) => 2 H+ + CMP + cardiolipin (1-16:1, 2-16:1, 3-18:0, 4-16:1)  (cytoplasm)
   Genes: CRD1 [YDL142C]
   Note: model.S(1588,1248) curated (PR #222)

111. CL synthase (1-18:0, 2-16:1, 3-18:0, 4-16:1), mitochondrial membrane
   CDP-diacylglycerol (1-18:0, 2-16:1) + phosphatidylglycerol (1-18:0, 2-16:1) => 2 H+ + CMP + cardiolipin (1-18:0, 2-16:1, 3-18:0, 4-16:1)  (cytoplasm)
   Genes: CRD1 [YDL142C]
   Note: model.S(1588,1254) curated (PR #222)

112. CL synthase (1-18:1, 2-16:1, 3-18:0, 4-16:1), mitochondrial membrane
   CDP-diacylglycerol (1-18:1, 2-16:1) + phosphatidylglycerol (1-18:0, 2-16:1) => 2 H+ + CMP + cardiolipin (1-18:1, 2-16:1, 3-18:0, 4-16:1)  (cytoplasm)
   Genes: CRD1 [YDL142C]
   Note: model.S(1588,1260) curated (PR #222)

113. CL synthase (1-16:0, 2-18:1, 3-18:0, 4-16:1), mitochondrial membrane
   CDP-diacylglycerol (1-16:0, 2-18:1) + phosphatidylglycerol (1-18:0, 2-16:1) => 2 H+ + CMP + cardiolipin (1-16:0, 2-18:1, 3-18:0, 4-16:1)  (cytoplasm)
   Genes: CRD1 [YDL142C]
   Note: model.S(1588,1266) curated (PR #222)

114. CL synthase (1-16:1, 2-18:1, 3-18:0, 4-16:1), mitochondrial membrane
   CDP-diacylglycerol (1-16:1, 2-18:1) + phosphatidylglycerol (1-18:0, 2-16:1) => 2 H+ + CMP + cardiolipin (1-16:1, 2-18:1, 3-18:0, 4-16:1)  (cytoplasm)
   Genes: CRD1 [YDL142C]
   Note: model.S(1588,1272) curated (PR #222)

115. PG phospholipase C (1-18:0, 2-16:1), mitochondrial membrane
   H2O + phosphatidylglycerol (1-18:0, 2-16:1) => 2 H+ + glycerol 3-phosphate + diglyceride (1-18:0, 2-16:1)  (cytoplasm)
   Genes: PGC1 [YPL206C]
   Note: model.S(1588,1774) curated (PR #222)

116. phosphatidylglycerolphosphate synthase (1-16:0, 2-18:1), mitochondrial membrane
   CDP-diacylglycerol (1-16:0, 2-18:1) + glycerol 3-phosphate => CMP + 3-(3-sn-phosphatidyl)-sn-glycerol 1-phosphate (1-16:0, 2-18:1)  (cytoplasm)
   Genes: PGS1 [YCL004W]
   Note: model.S(1588,1232) curated (PR #222)

117. PGP phosphatase (1-16:0, 2-18:1), mitochondrial membrane
   3-(3-sn-phosphatidyl)-sn-glycerol 1-phosphate (1-16:0, 2-18:1) + H2O => 2 H+ + phosphate + phosphatidylglycerol (1-16:0, 2-18:1)  (cytoplasm)
   Genes: GEP4 [YHR100C]
   Note: model.S(1588,1238) curated (PR #222)

118. CL synthase (1-16:1, 2-16:1, 3-16:0, 4-18:1), mitochondrial membrane
   CDP-diacylglycerol (1-16:1, 2-16:1) + phosphatidylglycerol (1-16:0, 2-18:1) => 2 H+ + CMP + cardiolipin (1-16:1, 2-16:1, 3-16:0, 4-18:1)  (cytoplasm)
   Genes: CRD1 [YDL142C]
   Note: model.S(1588,1250) curated (PR #222)

119. CL synthase (1-18:0, 2-16:1, 3-16:0, 4-18:1), mitochondrial membrane
   CDP-diacylglycerol (1-18:0, 2-16:1) + phosphatidylglycerol (1-16:0, 2-18:1) => 2 H+ + CMP + cardiolipin (1-18:0, 2-16:1, 3-16:0, 4-18:1)  (cytoplasm)
   Genes: CRD1 [YDL142C]
   Note: model.S(1588,1256) curated (PR #222)

120. CL synthase (1-18:1, 2-16:1, 3-16:0, 4-18:1), mitochondrial membrane
   CDP-diacylglycerol (1-18:1, 2-16:1) + phosphatidylglycerol (1-16:0, 2-18:1) => 2 H+ + CMP + cardiolipin (1-18:1, 2-16:1, 3-16:0, 4-18:1)  (cytoplasm)
   Genes: CRD1 [YDL142C]
   Note: model.S(1588,1262) curated (PR #222)

121. CL synthase (1-16:0, 2-18:1, 3-16:0, 4-18:1), mitochondrial membrane
   CDP-diacylglycerol (1-16:0, 2-18:1) + phosphatidylglycerol (1-16:0, 2-18:1) => 2 H+ + CMP + cardiolipin (1-16:0, 2-18:1, 3-16:0, 4-18:1)  (cytoplasm)
   Genes: CRD1 [YDL142C]
   Note: model.S(1588,1268) curated (PR #222)

122. CL synthase (1-16:1, 2-18:1, 3-16:0, 4-18:1), mitochondrial membrane
   CDP-diacylglycerol (1-16:1, 2-18:1) + phosphatidylglycerol (1-16:0, 2-18:1) => 2 H+ + CMP + cardiolipin (1-16:1, 2-18:1, 3-16:0, 4-18:1)  (cytoplasm)
   Genes: CRD1 [YDL142C]
   Note: model.S(1588,1274) curated (PR #222)

123. PG phospholipase C (1-16:0, 2-18:1), mitochondrial membrane
   H2O + phosphatidylglycerol (1-16:0, 2-18:1) => 2 H+ + glycerol 3-phosphate + diglyceride (1-16:0, 2-18:1)  (cytoplasm)
   Genes: PGC1 [YPL206C]
   Note: model.S(1588,1776) curated (PR #222)

Genes: GPD1, GPD2, CDS1, CHO1, PSD1, CHO2, OPI3, DGK1, EPT1, CPT1, PGS1, GEP4, CRD1, CLD1, TAZ1, NTE1, PLB2, PLB1, PLB3, PGC1, SPO14

Subsystem: Glycerophospholipid metabolism